One subsystem of Path2Models BMID000000140924, a genome-scale metabolic model of Thermoanaerobacter italicus (strain DSM 9252 / Ab9): 1 reaction and 1 gene.
The model assigns no subsystems; reactions are grouped by the KEGG pathway of their KEGG reaction, so a group may be only a fragment of its pathway. Arrows are two-way because the pipeline did not curate directions.

1. R08034, EC 1.12.7.2, 1.12.99.6, 1.2.7.1, 1.2.7.4, 1.2.99.2, 2.1.1.245
   2,4-Diamino-6-nitrotoluene <=> 2,4-Diamino-6-hydroxylaminotoluene  (intracellular)
   Genes: Thit_1268

Subsystem: Nitrotoluene degradation